NAD Metabolism in Bacteroides sp.
Subsystem of Bacteroides sp. 1_1_14 (cgj-tang/MAMBO_MCMC_run), a genome-scale metabolic model of Bacteroides sp.. It holds 4 reactions and 6 genes.
The model file names no subsystems; reactions are grouped by the subsystem or pathway that their identifiers have in BiGG, VMH, KEGG or MetaCyc, so a group may be only a fragment of its pathway.

1. NAD synthase (glutamine-hydrolysing) (NADS2), EC 6.3.5.1
   ATP + Deamino-NAD+ + L-glutamine + Water => AMP + L-glutamate(1-) + proton + Nicotinamide adenine dinucleotide + Diphosphate  (cytosol)
   Genes: 0000000.0.peg.846 [g537]

2. Nicotinate D-ribonucleotide phosphohydrolase (NT5C), EC 3.1.3.5
   Water + Nicotinate D-ribonucleotide => Nicotinate D-ribonucleoside + hydrogenphosphate  (cytosol)
   Genes: 0000000.0.peg.4513 [g3] or (0000000.0.peg.4777 [g547] and 0000000.0.peg.4778 [g548])

3. nucleotide phosphatase (NP1_r), EC 2.4.2.1
   proton + Nicotinate + alpha-D-Ribose 1-phosphate <=> Nicotinate D-ribonucleoside + hydrogenphosphate  (cytosol)
   Genes: 0000000.0.peg.1265 [g262] or 0000000.0.peg.1599 [g263]

4. purine-nucleoside phosphorylase (PNP), EC 3.4.2.1
   hydrogenphosphate + N-Ribosylnicotinamide <=> proton + Nicotinamide + alpha-D-Ribose 1-phosphate  (cytosol)
   Genes: 0000000.0.peg.1265 [g262] or 0000000.0.peg.1599 [g263]